Model Exported from COBRA Toolbox (hongzhonglu/yeast_GEM_multi_omics_analysis): Fatty acid ester pathway
Organism: Saccharomyces cerevisiae S288C
13 reactions and 17 genes.

1. alcohol acetyltransferase (hexanol)
   acetyl-CoA + hexanol ⇌ coenzyme A + hexyl acetate  (cytoplasm)
   Genes: ATF2 or ATF1 or EAT1
   Note: added for FA ester pathways (PR #190)

2. pyruvate decarboxylase (aldedyde-forming)
   2-oxobutanoate + H+ → carbon dioxide + propanal  (cytoplasm)
   Genes: PDC6 or PDC1 or PDC5
   Note: added for FA ester pathways (PR #190)

3. aldehyde dehydrogenase (1-propanol, NAD)
   H+ + NADH + propanal → NAD + propanol  (cytoplasm)
   Genes: ADH5 or SFA1 or ADH1
   Note: added for FA ester pathways (PR #190)

4. alcohol acetyltransferase (propanol)
   acetyl-CoA + propanol → coenzyme A + propyl acetate  (cytoplasm)
   Genes: ATF2 or ATF1 or EAT1
   Note: added for FA ester pathways (PR #190)

5. aldehyde dehydrogenase
   H2O + NAD + propanal ⇌ H+ + NADH + propionate  (cytoplasm)
   Genes: ALD2 or ALD3 or ALD4
   Note: added for FA ester pathways (PR #190)

6. aldehyde dehydrogenase (methionol, NAD)
   H+ + NADH + methional → NAD + methionol  (cytoplasm)
   Genes: ADH5 or SFA1 or ADH1
   Note: added for FA ester pathways (PR #190)

7. alcohol acetyltransferase (methionol)
   acetyl-CoA + methionol → coenzyme A + methionyl acetate  (cytoplasm)
   Genes: ATF2 or ATF1 or EAT1
   Note: added for FA ester pathways (PR #190)

8. pyruvate decarboxylase (hydroxy-phenyl)
   3-(4-hydroxyphenyl)pyruvate + H+ → carbon dioxide + (4-hydroxyphenyl)acetaldehyde  (cytoplasm)
   Genes: PDC6 or PDC1 or PDC5
   Note: added for FA ester pathways (PR #190)

9. aldehyde dehydrogenase (tyrosol, NAD)
   H+ + NADH + (4-hydroxyphenyl)acetaldehyde → NAD + tyrosol  (cytoplasm)
   Genes: ADH5 or SFA1 or ADH1
   Note: added for FA ester pathways (PR #190)

10. alcohol acetyltransferase (tyrosol)
   acetyl-CoA + tyrosol → coenzyme A + tyrosyl acetate  (cytoplasm)
   Genes: ATF2 or ATF1 or EAT1
   Note: added for FA ester pathways (PR #190)

11. short-chain-fatty-acid-CoA ligase (propionate)
   ATP + coenzyme A + propionate ⇌ AMP + diphosphate + propionyl-CoA  (cytoplasm)
   Genes: FAA1 or FAA2 or FAA3 or FAA4
   Note: added for FA ester pathways (PR #190)

12. isobutyraldehyde dehydrogenase, c
   H2O + isobutyraldehyde + NAD ⇌ 2 H+ + NADH + isobutyrate  (cytoplasm)
   Genes: ALD4 or ALD6
   Note: Volatile esters and polyphosphate curation (PR #337)

13. 2-methylbutanal dehydrogenase, c
   2-methylbutanal + H2O + NAD ⇌ 2 H+ + NADH + 2-methylbutyrate  (cytoplasm)
   Genes: ALD4 or ALD6
   Note: Volatile esters and polyphosphate curation (PR #337)